One subsystem of AGORA2 Salmonella enterica subsp enterica serovar Agona str 36 H 00, a genome-scale metabolic model of Salmonella enterica subsp enterica serovar Agona str 36 H 00, version 2.01: 3 reactions and 3 genes.

1. Octopamine hydro-lyase (deaminating)
   p-Hydroxyphenylethanolamine ⇌ (4-hydroxyphenyl)acetaldehyde + Ammonium  (cytosol)
   Genes: SA36_RS27930 or WP_001530644.1

2. NADH:trimethylamine-N-oxide oxidoreductase, irreversible
   Flavin adenine dinucleotide oxidized + Water + trimethylamine → Flavin adenine dinucleotide reduced + proton + Trimethylamine N-oxide  (cytosol)
   Genes: SA36_RS25810

3. NADH:trimethylamine-N-oxide oxidorductase, irreversible
   2 proton + Nicotinamide adenine dinucleotide - reduced + Trimethylamine N-oxide → Water + Nicotinamide adenine dinucleotide + trimethylamine  (cytosol)
   Genes: SA36_RS25810

Genes: SA36_RS25810, SA36_RS27930, WP_001530644.1

Subsystem: Primary amine metabolism